Carnitine shuttle (cytosolic) in Homo sapiens
Subsystem of blankName (saracardoso/Metabolic_Models), a genome-scale metabolic model of Homo sapiens. It holds 56 reactions and 3 genes.

reaction | equation | compartment | EC | gene rule | PMID
MAR02591 | CoA + O-acetylcarnitine <-> acetyl-CoA + L-carnitine | cytosol | 2.3.1.21 | CPT1A or CPT1C or CPT1B | 14598172, 2351134, 6361812, 8132483
MAR00159 | butyryl-CoA + L-carnitine <-> CoA + O-butanoylcarnitine | cytosol | 2.3.1.21 | CPT1A or CPT1C or CPT1B | 12133002, 4475632, 5810070
MAR02599 | CoA + malonyl-carnitin <-> L-carnitine + malonyl-CoA | cytosol | 2.3.1.21 | CPT1A or CPT1C or CPT1B | 1735445, 1988962, 2355017, 6361812, 7892212
MAR02602 | CoA + dodecanoylcarnitine <-> lauroyl-CoA + L-carnitine | cytosol | 2.3.1.21 | CPT1A or CPT1C or CPT1B | -
MAR02611 | (9E)-tetradecenoyl-CoA + L-carnitine <-> CoA + tetradecenoylcarnitine(5) | cytosol | 2.3.1.21 | CPT1A or CPT1C or CPT1B | -
MAR02614 | (7Z)-tetradecenoyl-CoA + L-carnitine -> CoA + tetradecenoylcarnitine(7) | cytosol | 2.3.1.21 | CPT1A or CPT1C or CPT1B | - Closed in the default model.
MAR02620 | 5-tetradecenoyl-CoA + L-carnitine -> CoA + tetradecenoylcarnitine(9) | cytosol | 2.3.1.21 | CPT1A or CPT1C or CPT1B | - Closed in the default model.
MAR02623 | CoA + pentadecanoylcarnitine <-> L-carnitine + pentadecanoyl-CoA | cytosol | 2.3.1.21 | CPT1A or CPT1C or CPT1B | -
MAR02626 | CoA + L-palmitoylcarnitine <-> L-carnitine + palmitoyl-CoA | cytosol | 2.3.1.21 | CPT1A or CPT1C or CPT1B | 1735445, 1988962, 2355017, 6361812, 7892212, 14517221, 9691089, 11790793, 14711372, 11356169, 9344464
MAR02633 | 7-hexadecenoyl-CoA + L-carnitine <-> CoA + hexadecenoylcarnitine(9) | cytosol | 2.3.1.21 | CPT1A or CPT1C or CPT1B | -
MAR02636 | CoA + palmitoleoyl-carnitine <-> L-carnitine + palmitoleoyl-CoA | cytosol | 2.3.1.21 | CPT1A or CPT1C or CPT1B | 1735445, 1988962, 2355017, 6361812, 7892212
MAR02642 | CoA + heptadecanoylcarnitine <-> heptadecanoyl-CoA + L-carnitine | cytosol | 2.3.1.21 | CPT1A or CPT1C or CPT1B | -
MAR02648 | (10Z)-heptadecenoyl-CoA + L-carnitine -> CoA + heptadecenoylcarnitine(7) | cytosol | 2.3.1.21 | CPT1A or CPT1C or CPT1B | - Closed in the default model.
MAR02651 | 9-heptadecenoyl-CoA + L-carnitine -> CoA + heptadecenoylcarnitine(8) | cytosol | 2.3.1.21 | CPT1A or CPT1C or CPT1B | - Closed in the default model.
MAR02654 | CoA + stearoylcarnitine <-> L-carnitine + stearoyl-CoA | cytosol | 2.3.1.21 | CPT1A or CPT1C or CPT1B | -
MAR02657 | (13Z)-octadecenoyl-CoA + L-carnitine <-> CoA + octadecenoylcarnitine(5) | cytosol | 2.3.1.21 | CPT1A or CPT1C or CPT1B | -
MAR02666 | (9E)-octadecenoyl-CoA + L-carnitine -> (9E)-octadecenoylcarnitine + CoA | cytosol | 2.3.1.21 | CPT1A or CPT1C or CPT1B | - Closed in the default model.
MAR02669 | (7Z)-octadecenoyl-CoA + L-carnitine -> CoA + octadecenoylcarnitine(11) | cytosol | 2.3.1.21 | CPT1A or CPT1C or CPT1B | - Closed in the default model.
MAR02672 | (6Z,9Z)-octadecadienoyl-CoA + L-carnitine -> (6Z,9Z)-octadecadienoylcarnitine + CoA | cytosol | 2.3.1.21 | CPT1A or CPT1C or CPT1B | - Closed in the default model.
MAR02678 | CoA + eicosanoylcarnitine <-> eicosanoyl-CoA + L-carnitine | cytosol | 2.3.1.21 | CPT1A or CPT1C or CPT1B | -
MAR02681 | (13Z)-eicosenoyl-CoA + L-carnitine <-> CoA + eicosenoylcarnitine(7) | cytosol | 2.3.1.21 | CPT1A or CPT1C or CPT1B | -
MAR02684 | (11Z)-eicosenoyl-CoA + L-carnitine -> CoA + eicosenoylcarnitine(9) | cytosol | 2.3.1.21 | CPT1A or CPT1C or CPT1B | - Closed in the default model.
MAR02687 | 9-eicosenoyl-CoA + L-carnitine -> CoA + eicosenoylcarnitine(11) | cytosol | 2.3.1.21 | CPT1A or CPT1C or CPT1B | - Closed in the default model.
MAR02690 | (8Z,11Z)-eicosadienoyl-CoA + L-carnitine -> (8Z,11Z)-eicosadienoylcarnitine + CoA | cytosol | 2.3.1.21 | CPT1A or CPT1C or CPT1B | - Closed in the default model.
MAR02693 | (5Z,8Z,11Z)-eicosatrienoyl-CoA + L-carnitine -> (5Z,8Z,11Z)-eicosatrienoylcarnitine + CoA | cytosol | 2.3.1.21 | CPT1A or CPT1C or CPT1B | - Closed in the default model.
MAR02699 | CoA + heneicosanoylcarnitine <-> heneicosanoyl-CoA + L-carnitine | cytosol | 2.3.1.21 | CPT1A or CPT1C or CPT1B | -
MAR02702 | CoA + docosanoylcarnitine <-> docosanoyl-CoA + L-carnitine | cytosol | 2.3.1.21 | CPT1A or CPT1C or CPT1B | -
MAR02705 | (13Z)-docosenoyl-CoA + L-carnitine <-> CoA + docosenoylcarnitine | cytosol | 2.3.1.21 | CPT1A or CPT1C or CPT1B | -
MAR02708 | (11Z)-docosenoyl-CoA + L-carnitine -> CoA + docosenoylcarnitine(11) | cytosol | 2.3.1.21 | CPT1A or CPT1C or CPT1B | - Closed in the default model.
MAR02714 | (6Z,9Z,12Z,15Z)-octadecatetraenoyl-CoA + L-carnitine -> (6Z,9Z,12Z,15Z)-octadecatetraenoylcarnitine + CoA | cytosol | 2.3.1.21 | CPT1A or CPT1C or CPT1B | - Closed in the default model.
MAR02717 | (8Z,11Z,14Z,17Z)-eicosatetraenoyl-CoA + L-carnitine <-> (8Z,11Z,14Z,17Z)-eicosatetraenoylcarnitine + CoA | cytosol | 2.3.1.21 | CPT1A or CPT1C or CPT1B | -
MAR02720 | (5Z,8Z,11Z,14Z,17Z)-eicosapentaenoyl-CoA + L-carnitine <-> (5Z,8Z,11Z,14Z,17Z)-eicosapentaenoylcarnitine + CoA | cytosol | 2.3.1.21 | CPT1A or CPT1C or CPT1B | -
MAR02726 | (7Z,10Z,13Z,16Z,19Z)-docosapentaenoyl-CoA + L-carnitine <-> (7Z,10Z,13Z,16Z,19Z)-docosapentaenoylcarnitine + CoA | cytosol | 2.3.1.21 | CPT1A or CPT1C or CPT1B | -
MAR02730 | (4Z,7Z,10Z,13Z,16Z,19Z)-docosahexaenoyl-CoA + L-carnitine <-> CoA + docosahexaenoylcarnitine | cytosol | 2.3.1.21 | CPT1A or CPT1C or CPT1B | -
MAR02733 | (11Z,14Z,17Z)-eicosatrienoyl-CoA + L-carnitine -> (11Z,14Z,17Z)-eicosatrienoylcarnitine + CoA | cytosol | 2.3.1.21 | CPT1A or CPT1C or CPT1B | - Closed in the default model.
MAR02736 | 13,16,19-docosatrienoyl-CoA + L-carnitine -> 13,16,19-docosatrienoylcarnitine + CoA | cytosol | 2.3.1.21 | CPT1A or CPT1C or CPT1B | - Closed in the default model.
MAR02739 | 10,13,16,19-docosatetraenoyl-CoA + L-carnitine -> 10,13,16,19-docosatetraenoylcarnitine + CoA | cytosol | 2.3.1.21 | CPT1A or CPT1C or CPT1B | - Closed in the default model.
MAR02746 | CoA + gamma-linolenoylcarnitine <-> gamma-linolenoyl-CoA + L-carnitine | cytosol | 2.3.1.21 | CPT1A or CPT1C or CPT1B | -
MAR02752 | CoA + eicosatrienoylcarnitine <-> dihomo-gamma-linolenoyl-CoA + L-carnitine | cytosol | 2.3.1.21 | CPT1A or CPT1C or CPT1B | -
MAR02759 | (7Z,10Z,13Z,16Z)-docosatetraenoyl-CoA + L-carnitine <-> CoA + ocosatetraenoylcarnitine | cytosol | 2.3.1.21 | CPT1A or CPT1C or CPT1B | -
MAR02762 | (4Z,7Z,10Z,13Z,16Z)-docosapentaenoyl-CoA + L-carnitine <-> (4Z,7Z,10Z,13Z,16Z)-docosapentaenoylcarnitine + CoA | cytosol | 2.3.1.21 | CPT1A or CPT1C or CPT1B | -
MAR02768 | (11Z,14Z)-eicosadienoyl-CoA + L-carnitine <-> CoA + eicosadienoylcarnitine | cytosol | 2.3.1.21 | CPT1A or CPT1C or CPT1B | -
MAR02771 | (13Z,16Z)-docosadienoyl-CoA + L-carnitine -> (13Z,16Z)-docosadienoylcarnitine + CoA + H+ | cytosol | 2.3.1.21 | CPT1A or CPT1C or CPT1B | - Closed in the default model.
MAR02774 | 10,13,16-docosatrienoyl-CoA + L-carnitine <-> 10,13,16-docosatrienoylcarnitine + CoA | cytosol | 2.3.1.21 | CPT1A or CPT1C or CPT1B | -
MAR02877 | 12,15,18,21-tetracosatetraenoyl-CoA + L-carnitine <-> 12,15,18,21-tetracosatetraenoylcarnitine + CoA | cytosol | 2.3.1.21 | CPT1A or CPT1C or CPT1B | -
MAR03521 | 4(R),8-dimethyl-nonanoyl-CoA + L-carnitine -> 4,8-dimethylnonanoylcarnitine + CoA | cytosol | - | - | - Closed in the default model.
MAR02594 | CoA + O-propanoylcarnitine -> L-carnitine + propanoyl-CoA | cytosol | 2.3.1.21 | CPT1A or CPT1C or CPT1B | 12133002, 4475632, 5810070 Closed in the default model.
MAR02605 | CoA + tridecanoylcarnitine -> L-carnitine + tridecanoyl-CoA | cytosol | 2.3.1.21 | CPT1A or CPT1C or CPT1B | - Closed in the default model.
MAR02608 | CoA + tetradecanoylcarnitine -> L-carnitine + myristoyl-CoA | cytosol | 2.3.1.21 | CPT1A or CPT1C or CPT1B | - Closed in the default model.
MAR02660 | CoA + octadecenoylcarnitine(7) -> cis-vaccenoyl-CoA + L-carnitine | cytosol | 2.3.1.21 | CPT1A or CPT1C or CPT1B | - Closed in the default model.
MAR02663 | CoA + L-oleoylcarnitine -> L-carnitine + oleoyl-CoA | cytosol | 2.3.1.21 | CPT1A or CPT1C or CPT1B | 1735445, 1988962, 2355017, 6361812, 7892212 Closed in the default model.
MAR02675 | CoA + nonadecanoylcarnitine -> L-carnitine + nonadecanoyl-CoA | cytosol | 2.3.1.21 | CPT1A or CPT1C or CPT1B | - Closed in the default model.
MAR02711 | CoA + octadecatrienoylcarnitine -> L-carnitine + linolenoyl-CoA | cytosol | 2.3.1.21 | CPT1A or CPT1C or CPT1B | - Closed in the default model.
MAR02742 | CoA + linoleic-carnitine -> L-carnitine + linoleoyl-CoA | cytosol | 2.3.1.21 | CPT1A or CPT1C or CPT1B | 1735445, 1988962, 2355017, 6361812, 7892212 Closed in the default model.
MAR02755 | arachidonyl-carnitine + CoA -> arachidonyl-CoA + L-carnitine | cytosol | 2.3.1.21 | CPT1A or CPT1C or CPT1B | 1735445, 1988962, 2355017, 6361812, 7892212 Closed in the default model.
MAR03032 | CoA + L-octanoylcarnitine -> L-carnitine + octanoyl-CoA | cytosol | 2.3.1.21 | CPT1A or CPT1C or CPT1B | 1735445, 1988962, 2355017, 6361812, 7892212 Closed in the default model.